# Vibrio cholerae infection - Pseudomonas aeruginosa YL84
KEGG pathway paeg05110
Organism: Pseudomonas aeruginosa YL84 (Prokaryotes > Bacteria > other Gammaproteobacteria > Pseudomonas)
Derived from the reference map by orthology, which does not show that the pathway is active here.
Class: Human Diseases > Infectious disease: bacterial

Cholera toxin (CTX) is one of the main virulence factors of Vibrio cholerae. Once secreted, CTX B-chain (CTXB) binds to ganglioside GM1 on the surface of the host's cells. After binding takes place, the entire CTX complex is carried from plasma membrane (PM) to endoplasmic reticulum (ER). In the ER, the A-chain (CTXA) is recognized by protein disulfide isomerase (PDI), unfolded, and delivered to the membrane where the membrane-associated ER-oxidase, Ero1, oxidizes PDI to release the CTXA into the protein-conducting channel, Sec61. CTXA is then retro-translocated to the cytosol and induces water and electrolyte secretion by increasing cAMP levels via adenylate cyclase (AC) to exert toxicity. Other than CTX, Vibrio cholerae generates several toxins that are perilous to eukaryotic cells. Zonula occludens toxin (ZOT) causes tight junction disruption through protein kinase C-dependent actin polymerization. RTX toxin (RtxA) causes actin depolymerization by covalently cross-linking actin monomers into dimers, trimers, and higher multimers. Vibrio cholerae cytolysin (VCC) is an important pore-forming toxin. The assembly of VCC anion channels in cells cause vacuolization and lysis.

Genes:
AI22_11100: hypothetical protein [K10954]
